Vitamins & Cofactor Biosynthesis in an organism or community that the file does not name
Subsystem of iHN637 (SBRG/bigg_models_data), a genome-scale metabolic model of an organism or community that the file does not name. It holds 56 reactions and 43 genes.

1. 5-hydroxybenzimidazole synthase
   5-amino-1-(5-phospho-D-ribosyl)imidazole => 5-hydroxybenzimidazole + Formate + Ammonium + Phosphate  (cytosol)

2. 5-hydroxybenzimidazole methyltransferase
   5-hydroxybenzimidazole + 2 S-Adenosyl-L-methionine + NADPH => 2 S-Adenosyl-L-homocysteine + 5,6-Dimethylbenzimidazole + H+ + H2O + NADP+  (cytosol)

3. Nicotinate-nucleotide dimethylbenzimidazole phosphoribosyltransferase, EC 2.4.2.21
   5,6-Dimethylbenzimidazole + Nicotinate D-ribonucleotide => N1-(5-Phospho-alpha-D-ribosyl)-5,6-dimethylbenzimidazole + H+ + Nicotinate  (cytosol)
   Genes: CLJU_c31940

4. acyl-carrier protein synthase, EC 2.7.8.7
   apoprotein + CoA => acyl carrier protein + H+ + Adenosine 3',5'-bisphosphate  (cytosol)
   Genes: CLJU_c03000

5. 5-amino-6-(5-phosphoribosylamino)uracil reductase, EC 1.1.1.193
   5-Amino-6-(5'-phosphoribosylamino)uracil + H+ + NADPH => 5-Amino-6-(5'-phosphoribitylamino)uracil + NADP+  (cytosol)
   Genes: CLJU_c22090

6. biotin-[acetyl-CoA-carboxylase] ligase, EC 6.2.1.11, 6.3.4.10, 6.3.4.11
   ATP + Biotin + H+ => Biotinyl-5'-AMP + Diphosphate  (cytosol)
   Genes: CLJU_c26660

7. Cobinamide adenyltransferase, EC 2.5.1.17
   ATP + Cobinamide + H+ <=> Adenosyl cobinamide + Inorganic triphosphate  (cytosol)
   Genes: CLJU_c31820

8. Adenosyl cobinamide kinase, EC 2.7.1.156
   Adenosyl cobinamide + ATP => Adenosyl cobinamide phosphate + ADP + H+  (cytosol)
   Genes: CLJU_c35520

9. Adenosyl cobinamide phosphate guanyltransferase, EC 2.7.7.62
   Adenosyl cobinamide phosphate + GTP + H+ => Adenosine-GDP-cobinamide + Diphosphate  (cytosol)
   Genes: CLJU_c35520

10. Adenosylcobalamin 5'-phosphate synthase, EC 2.7.8.26
   Adenosine-GDP-cobinamide + N1-(alpha-D-ribosyl)-5,6-dimethylbenzimidazole => Adenosylcobalamin + GMP + H+  (cytosol)
   Genes: CLJU_c35530

11. cob(I)alamin adenosyltransferase, EC 2.5.1.17
   ATP + Cob(I)alamin + H+ <=> Adenosylcobalamin + Inorganic triphosphate  (cytosol)
   Genes: CLJU_c31820

12. precorrin-8X methylmutase, EC 5.4.99.60
   cobalt-precorrin 8 <=> Cobyrinate  (cytosol)
   Genes: CLJU_c31930

13. Cob(II)yrinate a,c-diamide synthase (glutamine-hydrolysing)
   2 ATP + Cobyrinate + 2 L-Glutamine + H2O => 2 ADP + Cob(II)yrinate a,c diamide + 2 L-Glutamate + H+ + Diphosphate  (cytosol)
   Genes: CLJU_c31950

14. cob(II)yrinic acid a,c-diamide reductase
   2 Cob(II)yrinate a,c diamide + NADH => 2 Cob(I)yrinate a,c diamide + H+ + NAD+  (cytosol)

15. cob(I)yrinic acid a,c-diamide adenosyltransferase, EC 2.5.1.17
   ATP + Cob(I)yrinate a,c diamide + H+ => Adenosyl cobyrinate diamide + Inorganic triphosphate  (cytosol)
   Genes: CLJU_c31820

16. adenosylcobyric acid synthase (glutamine-hydrolysing), EC 6.3.5.10
   Adenosyl cobyrinate diamide + 4 ATP + 4 L-Glutamine + 4 H2O => adenosyl-cobyric acid + 4 ADP + 4 L-Glutamate + 4 H+ + 4 Phosphate  (cytosol)
   Genes: CLJU_c32020

17. adenosylcobinamide-phosphate synthase, EC 6.3.1.10
   adenosyl-cobyric acid + 1-Aminopropan-2-ol + ATP => Adenosyl cobinamide + ADP + H+ + Phosphate  (cytosol)
   Genes: CLJU_c32010

18. adenosylcobinamide-phosphate synthase, EC 6.3.1.10
   adenosyl-cobyric acid + D-1-Aminopropan-2-ol O-phosphate + ATP => Adenosyl cobinamide phosphate + ADP + H+ + Phosphate  (cytosol)
   Genes: CLJU_c32010

19. dihydrofolate synthase, EC 6.3.2.12, 6.3.2.17
   ATP + Dihydropteroate + L-Glutamate => ADP + 7,8-Dihydrofolate + H+ + Phosphate  (cytosol)
   Genes: CLJU_c34680

20. dihydrofolate reductase, EC 1.5.1.3
   7,8-Dihydrofolate + H+ + NADPH <=> NADP+ + 5,6,7,8-Tetrahydrofolate  (cytosol)
   Genes: CLJU_c24490

21. Glutamyl-tRNA synthetase, EC 6.1.1, 6.1.1.17, 6.1.1.24
   ATP + L-Glutamate + tRNA (Glu) => AMP + L-Glutamyl-tRNA(Glu) + Diphosphate  (cytosol)
   Genes: CLJU_c13390

22. glutamyl-tRNA reductase, EC 1.2.1.70
   L-Glutamyl-tRNA(Glu) + H+ + NADPH => L-Glutamate 1-semialdehyde + NADP+ + tRNA (Glu)  (cytosol)
   Genes: CLJU_c04480

23. glutamate-1-semialdehyde aminotransferase, EC 5.4.3.8
   L-Glutamate 1-semialdehyde <=> 5-Amino-4-oxopentanoate  (cytosol)
   Genes: CLJU_c04490

24. porphobilinogen synthase, EC 4.2.1.24
   2 5-Amino-4-oxopentanoate => H+ + 2 H2O + Porphobilinogen  (cytosol)
   Genes: CLJU_c31960

25. hydroxymethylbilane synthase, EC 2.5.1.61, 4.3.1.8
   H2O + 4 Porphobilinogen => Hydroxymethylbilane + 4 Ammonium  (cytosol)
   Genes: CLJU_c31980

26. uroporphyrinogen-III synthase, EC 4.2.1.75
   Hydroxymethylbilane => H2O + Uroporphyrinogen III  (cytosol)
   Genes: CLJU_c31970

27. uroporphyrinogen methyltransferase, EC 2.1.1.107
   2 S-Adenosyl-L-methionine + Uroporphyrinogen III => 2 S-Adenosyl-L-homocysteine + dihydrosirohydrochlorin + H+  (cytosol)
   Genes: CLJU_c31970

28. sirohydrochlorin cobaltochelatase, EC 4.99.1.3
   Co2+ + dihydrosirohydrochlorin => cobalt-precorrin 2 + 3 H+  (cytosol)
   Genes: CLJU_c31850

29. precorrin-2 C20-methyltransferase, EC 2.1.1.151
   S-Adenosyl-L-methionine + cobalt-precorrin 2 => S-Adenosyl-L-homocysteine + cobalt-precorrin 3 + H+  (cytosol)
   Genes: CLJU_c31890

30. precorrin-3B C17-methyltransferase, EC 2.1.1.131
   S-Adenosyl-L-methionine + cobalt-precorrin 3 => S-Adenosyl-L-homocysteine + cobalt-precorrin 4  (cytosol)
   Genes: CLJU_c31860

31. precorrin-4 C11-methyltransferase, EC 2.1.1.133
   S-Adenosyl-L-methionine + cobalt-precorrin 4 => S-Adenosyl-L-homocysteine + cobalt-precorrin 5 + H+  (cytosol)
   Genes: CLJU_c31880

32. precorrin-5 C1-methyltransferase, EC 2.1.1.-
   S-Adenosyl-L-methionine + cobalt-precorrin 5 + H2O => Acetaldehyde + S-Adenosyl-L-homocysteine + cobalt-precorrin 6 + H+  (cytosol)
   Genes: CLJU_c31920 and CLJU_c31870

33. precorrin-6A reductase, EC 1.3.1.54
   cobalt-precorrin 6 + H+ + NADPH => cobalt-dihydro-precorrin 6 + NADP+  (cytosol)
   Genes: CLJU_c31840

34. 3,4-Dihydroxy-2-butanone-4-phosphate synthase, EC 4.1.99.12
   D-Ribulose 5-phosphate => 3,4-dihydroxy-2-butanone 4-phosphate + Formate + H+  (cytosol)
   Genes: CLJU_c22070

35. riboflavin synthase, EC 2.5.1.78, 2.5.1.9
   4-(1-D-Ribitylamino)-5-aminouracil + 3,4-dihydroxy-2-butanone 4-phosphate => 6,7-Dimethyl-8-(1-D-ribityl)lumazine + 2 H2O + Phosphate  (cytosol)
   Genes: CLJU_c22060

36. 1-deoxy-D-xylulose 5-phosphate synthase, EC 2.2.1.7
   Glyceraldehyde 3-phosphate + H+ + Pyruvate => CO2 + 1-deoxy-D-xylulose 5-phosphate  (cytosol)
   Genes: CLJU_c11160

37. 1-deoxy-D-xylulose reductoisomerase, EC 1.1.1.267
   1-deoxy-D-xylulose 5-phosphate + H+ + NADPH => 2-C-methyl-D-erythritol 4-phosphate + NADP+  (cytosol)
   Genes: CLJU_c13080

38. 2-C-methyl-D-erythritol 4-phosphate cytidylyltransferase, EC 2.7.7.60
   2-C-methyl-D-erythritol 4-phosphate + CTP + H+ => 4-(cytidine 5'-diphospho)-2-C-methyl-D-erythritol + Diphosphate  (cytosol)
   Genes: CLJU_c41280

39. 4-(cytidine 5'-diphospho)-2-C-methyl-D-erythritol kinase, EC 2.7.1.148
   4-(cytidine 5'-diphospho)-2-C-methyl-D-erythritol + ATP => 2-phospho-4-(cytidine 5'-diphospho)-2-C-methyl-D-erythritol + ADP + H+  (cytosol)
   Genes: CLJU_c02110

40. 2-C-methyl-D-erythritol 2,4-cyclodiphosphate synthase, EC 4.6.1.12
   2-phospho-4-(cytidine 5'-diphospho)-2-C-methyl-D-erythritol => 2-C-methyl-D-erythritol 2,4-cyclodiphosphate + CMP  (cytosol)
   Genes: CLJU_c01570

41. folate reductase, EC 1.5.1.3
   Folate + NADPH => 7,8-Dihydrofolate + NADP+  (cytosol)
   Genes: CLJU_c24490

42. GTP cyclohydrolase I, EC 3.5.4.16
   GTP + H2O => 2-Amino-4-hydroxy-6-(erythro-1,2,3-trihydroxypropyl)dihydropteridine triphosphate + Formate + H+  (cytosol)
   Genes: CLJU_c06350

43. hydroxymethylpyrimidine kinase (ATP), EC 2.7.1.49
   4-Amino-5-hydroxymethyl-2-methylpyrimidine + ATP => 4-Amino-2-methyl-5-phosphomethylpyrimidine + ADP + H+  (cytosol)
   Genes: CLJU_c33040

44. phosphomethylpyrimidine kinase, EC 2.7.4.7
   4-Amino-2-methyl-5-phosphomethylpyrimidine + ATP => 2-Methyl-4-amino-5-hydroxymethylpyrimidine diphosphate + ADP  (cytosol)
   Genes: CLJU_c33040

45. NAD kinase, EC 2.7.1.23
   ATP + NAD+ => ADP + H+ + NADP+  (cytosol)
   Genes: CLJU_c11180

46. NAD synthase (nh3), EC 6.3.1.5, 6.3.5.1
   ATP + Deamino-NAD+ + Ammonium => AMP + H+ + NAD+ + Diphosphate  (cytosol)
   Genes: CLJU_c06920

47. NAD synthase (glutamine-hydrolysing), EC 6.3.5.1
   ATP + Deamino-NAD+ + L-Glutamine + H2O => AMP + L-Glutamate + H+ + NAD+ + Diphosphate  (cytosol)
   Genes: CLJU_c06920

48. nicotinamidase, EC 3.5.1.19
   H2O + Nicotinamide => Nicotinate + Ammonium  (cytosol)
   Genes: CLJU_c23150

49. pyridoxine 5'-phosphate oxidase (anaerboic
   NAD+ + Pyridoxine 5'-phosphate => H+ + NADH + Pyridoxal 5'-phosphate  (cytosol)

50. Phenylalanyl-tRNA synthetase, EC 6.1.1.20
   ATP + L-Phenylalanine + tRNA(Phe) => AMP + L-Phenylalanyl-tRNA(Phe) + Diphosphate  (cytosol)
   Genes: CLJU_c34420

51. quinolinate synthase, EC 2.5.1.72
   Dihydroxyacetone phosphate + Iminoaspartate => 2 H2O + Phosphate + Quinolinate  (cytosol)
   Genes: CLJU_c24430

52. riboflavin kinase, EC 2.7.1.26
   ATP + Riboflavin => ADP + FMN + H+  (cytosol)
   Genes: CLJU_c13190

53. FMN adenylyltransferase, EC 2.7.7.2
   ATP + FMN + H+ => FAD + Diphosphate  (cytosol)
   Genes: CLJU_c13190

54. threonine-phosphate decarboxylase
   H+ + L-Threonine O-3-phosphate => D-1-Aminopropan-2-ol O-phosphate + CO2  (cytosol)
   Genes: CLJU_c32000

55. thiamine kinase, EC 2.7.1.89
   ATP + Thiamin => ADP + H+ + Thiamin monophosphate  (cytosol)
   Genes: CLJU_c01390

56. thiamine-phosphate kinase, EC 2.7.4.16
   ATP + Thiamin monophosphate => ADP + Thiamine diphosphate  (cytosol)